Pathway: Riboflavin metabolism - Pseudomonas aeruginosa YL84
KEGG pathway paeg00740
Organism: Pseudomonas aeruginosa YL84 (Prokaryotes > Bacteria > other Gammaproteobacteria > Pseudomonas)
The steps and any description are KEGG's general ones. This genome's genes are matched to them by orthology.
Class: Metabolism > Metabolism of cofactors and vitamins

Riboflavin biosynthesis, plants and bacteria, GTP => riboflavin/FMN/FAD (module M00125, complete in this genome):
(1) GTP => 2,5-Diamino-6-(5-phospho-D-ribosylamino)pyrimidin-4(3H)-one. GTP + 4 H2O <=> Formate + 2,5-Diamino-6-(5-phospho-D-ribosylamino)pyrimidin-4(3H)-one + 2 Orthophosphate (R00425, EC 3.5.4.25). Catalysed by GTP cyclohydrolase II: AI22_29020; 3,4-dihydroxy 2-butanone 4-phosphate synthase / GTP cyclohydrolase II: AI22_29055.
(2) 2,5-Diamino-6-(5-phospho-D-ribosylamino)pyrimidin-4(3H)-one => 5-Amino-6-(5'-phosphoribosylamino)uracil. 2,5-Diamino-6-(5-phospho-D-ribosylamino)pyrimidin-4(3H)-one + H2O <=> 5-Amino-6-(5'-phosphoribosylamino)uracil + Ammonia (R03459, EC 3.5.4.26). Catalysed by diaminohydroxyphosphoribosylaminopyrimidine deaminase / 5-amino-6-(5-phosphoribosylamino)uracil reductase: ribD (AI22_29065).
(3) 5-Amino-6-(5'-phosphoribosylamino)uracil => 5-Amino-6-(5'-phospho-D-ribitylamino)uracil. 5-Amino-6-(5'-phospho-D-ribitylamino)uracil + NADP+ <=> 5-Amino-6-(5'-phosphoribosylamino)uracil + NADPH + H+ (R03458, EC 1.1.1.193). Catalysed by diaminohydroxyphosphoribosylaminopyrimidine deaminase / 5-amino-6-(5-phosphoribosylamino)uracil reductase: ribD.
(4) 5-Amino-6-(5'-phospho-D-ribitylamino)uracil => 5-Amino-6-(1-D-ribitylamino)uracil. 5-Amino-6-(5'-phospho-D-ribitylamino)uracil + H2O <=> 5-Amino-6-(1-D-ribitylamino)uracil + Orthophosphate (R07280, EC 3.1.3.104). Catalysed by FMN hydrolase / 5-amino-6-(5-phospho-D-ribitylamino)uracil phosphatase: AI22_05430.
(5) New starting compound: D-Ribulose 5-phosphate => L-3,4-Dihydroxybutan-2-one 4-phosphate. D-Ribulose 5-phosphate <=> L-3,4-Dihydroxybutan-2-one 4-phosphate + Formate (R07281, EC 4.1.99.12). Catalysed by 3,4-dihydroxy 2-butanone 4-phosphate synthase / GTP cyclohydrolase II: AI22_29055.
(6) 5-Amino-6-(1-D-ribitylamino)uracil + L-3,4-Dihydroxybutan-2-one 4-phosphate => 6,7-Dimethyl-8-(D-ribityl)lumazine. 5-Amino-6-(1-D-ribitylamino)uracil + L-3,4-Dihydroxybutan-2-one 4-phosphate <=> 6,7-Dimethyl-8-(D-ribityl)lumazine + 2 H2O + Orthophosphate (R04457, EC 2.5.1.78). Catalysed by 6,7-dimethyl-8-ribityllumazine synthase: ribH (AI22_29050).
(7) 6,7-Dimethyl-8-(D-ribityl)lumazine => Riboflavin. 2 6,7-Dimethyl-8-(D-ribityl)lumazine <=> Riboflavin + 5-Amino-6-(1-D-ribitylamino)uracil (R00066, EC 2.5.1.9). Catalysed by riboflavin synthase: AI22_29060.
(8) Riboflavin => FMN. ATP + Riboflavin <=> ADP + FMN (R00549, EC 2.7.1.26). Catalysed by riboflavin kinase / FMN adenylyltransferase: AI22_09315.
(9) FMN => FAD. ATP + FMN <=> Diphosphate + FAD (R00161, EC 2.7.7.2). Catalysed by riboflavin kinase / FMN adenylyltransferase: AI22_09315.

Further reactions:
* FMN => Riboflavin. FMN + H2O <=> Riboflavin + Orthophosphate (R00548, EC 3.1.3.102, 3.1.3.2). Catalysed by acid phosphatase (class A): AI22_02935; FMN hydrolase / 5-amino-6-(5-phospho-D-ribitylamino)uracil phosphatase: AI22_05430.
* FMN => Reduced FMN. Reduced FMN + NAD+ <=> FMN + NADH + H+ (R05705, EC 1.5.1.36). Catalysed by flavin reductase (NADH): hpaC (AI22_29245).
* Reduced FMN => Dimethylbenzimidazole. Reduced FMN + Oxygen <=> Dimethylbenzimidazole + D-Erythrose 4-phosphate + H2O (R09083, EC 1.13.11.79). Catalysed by 5,6-dimethylbenzimidazole synthase: AI22_14425.
* Dimethylallyl phosphate + Reduced FMN => Prenylated FMNH2. Dimethylallyl phosphate + Reduced FMN <=> Prenylated FMNH2 + Orthophosphate (R11225, EC 2.5.1.129). Catalysed by flavin prenyltransferase: AI22_28880.
* FMN => Reduced FMN. Reduced FMN + NADP+ <=> FMN + NADPH + H+ (R05706, EC 1.5.1.38). Catalysed by FMN reductase: AI22_20020, AI22_25810.
* Riboflavin => Reduced riboflavin. Reduced riboflavin + NAD+ <=> Riboflavin + NADH + H+ (R09750, EC 1.5.1.36). Catalysed by flavin reductase (NADH): hpaC.
* FAD => FADH2. FADH2 + NAD+ <=> FAD + NADH + H+ (R09748, EC 1.5.1.36). Catalysed by flavin reductase (NADH): hpaC.
* Dimethylallyl diphosphate => Dimethylallyl phosphate. Dimethylallyl diphosphate + H2O <=> Dimethylallyl phosphate + Orthophosphate (R12896, EC 3.6.1.-). Catalysed by ADP-ribose diphosphatase: AI22_07030.

Modules complete in this genome:
* Riboflavin biosynthesis, plants and bacteria, GTP => riboflavin/FMN/FAD (M00125)
